Legionella pneumophila subsp. pneumophila str. Philadelphia 1 SEED model (ModelSEED/ProjectNotebooks): Ubiquinone Biosynthesis
Organism: Legionella pneumophila subsp. pneumophila str. Philadelphia 1
7 reactions and 9 genes.

1. Hydroxybenzoate octaprenyltransferase (rxn03893), EC 2.5.1.-
   4-Hydroxybenzoate + Farnesylfarnesylgeraniol → PPi + 3-Octaprenyl-4-hydroxybenzoate  (cytosol)
   Genes: peg.234

2. Octaprenyl-hydroxybenzoate decarboxylase (rxn03393), EC 4.1.1.-
   H+ + 3-Octaprenyl-4-hydroxybenzoate → CO2 + 2-Octaprenylphenol  (cytosol)
   Genes: peg.2822 or peg.2871

3. rxn03394, EC 1.14.13.-
   NADPH + O2 + H+ + 2-Octaprenylphenol → H2O + NADP + 2-Octaprenyl-6-hydroxyphenol  (cytosol)
   Genes: peg.2843

4. 2-octaprenyl-6-hydroxyphenol methylase (rxn03395), EC 2.1.1.64
   S-Adenosyl-L-methionine + 2-Octaprenyl-6-hydroxyphenol ⇌ S-Adenosyl-homocysteine + H+ + 2-Octaprenyl-6-methoxyphenol  (cytosol)
   Genes: peg.523

5. 2-octaprenyl-6-methoxyphenol hydroxylase (rxn12224)
   O2 + 2-Octaprenyl-6-methoxyphenol → H2O + 2-Octaprenyl-6-methoxy-1,4-benzoquinone  (cytosol)
   Genes: peg.1236

6. rxn03397, EC 2.1.1.-
   S-Adenosyl-L-methionine + 2-Octaprenyl-6-methoxy-1,4-benzoquinone → S-Adenosyl-homocysteine + H+ + 2-Octaprenyl-3-methyl-6-methoxy-1,4-benzoquinone  (cytosol)
   Genes: peg.2841

7. 2-Octaprenyl-3-methyl-6-methoxy-1,4-benzoquinone ,NADPH2:oxygen (rxn04139), EC 1.14.13.-
   NADPH + O2 + 2-Octaprenyl-3-methyl-6-methoxy-1,4-benzoquinone → H2O + NADP + 2-Octaprenyl-3-methyl-5-hydroxy-6-methoxy-1,4-benzoquinone  (cytosol)
   Genes: peg.1237 or peg.27